Ethylene Glycol Degradation (SMP0356863)

Organism: Acinetobacter lwoffii WJ10621
Category: Metabolite Pathway / Metabolic
Propagated by homology from SMP0002105

Description:
Ethylene glycol, or 1,2-ethanediol, is used to produce substances such as plastics, solvents, surfactants, explosives and cosmetics. Many of these are discarded into waste treatment and landfills. Both aerobic and anaerobic microorganisms can degrade ethylene glycol. While ethylene glycol cannot be used as a carbon source by wild-type E.coli, it can be utilized by isolated mutant strains. These strains contain two regulatory mutations: a mutation that increases propanediol oxidoreductase levels which functions to metabolize propanediol, and increased activity of Glycolaldehyde dehydrogenase to produce glycolate from glycolaldehyde.